One subsystem of Lactobacillus rhamnosus strain 4B15 (Tjmoutinho/Lactobacillus), a genome-scale metabolic model of Lacticaseibacillus rhamnosus: 3 reactions and 5 genes.
The model file names no subsystems; reactions are grouped by the subsystem or pathway that their identifiers have in BiGG, VMH, KEGG or MetaCyc, so a group may be only a fragment of its pathway.

reaction | equation | compartment | EC | gene rule | PMID
glycerol:NAD+ 2-oxidoreductase | NAD + Glycerol ⇌ NADH + H+ + Glycerone | cytosol | 1.1.1.6 | 47715_._288_._peg_._1488 or 47715_._288_._peg_._1488 | -
ATP:glycerol 3-phosphotransferase | ATP + Glycerol ⇌ ADP + H+ + Glycerol-3-phosphate | cytosol | 2.7.1.30 | 47715_._288_._peg_._1784 or 47715_._288_._peg_._777 | -
Glycerol:NAD+ oxidoreductase | NAD + Glycerol ⇌ NADH + H+ + D-Glyceraldehyde | cytosol | 1.1.1.-, 1.1.1.1, 1.1.1.21 | 47715_._288_._peg_._1740 or 47715_._288_._peg_._654 | -

Subsystem: Glycerolipid metabolism